One subsystem of output_pathwaytools_LF82 (PaulineGHG/aucomana), a genome-scale metabolic model of an organism or community that the file does not name: 3 reactions and 4 genes.

- α-D-glucopyranose 1-phosphate + H+ + UTP ⇌ UDP-α-D-glucose + diphosphate in the cytosol. UTP--glucose-1-phosphate uridylyltransferase, encoded by (LF82_0793) or (LF82_0800).
- α-D-glucopyranose 1-phosphate ⇌ D-glucopyranose 6-phosphate in the cytosol. Phosphoglucomutase, encoded by LF82_1632.
- D-glucopyranose 6-phosphate ⇌ β-D-fructofuranose 6-phosphate in the cytosol. glucose-6-phosphate isomerase, encoded by LF82_1629.

Subsystem: sucrose degradation II (sucrose synthase)